Path2Models BMID000000142629: Ascorbate and aldarate metabolism
Organism: Lactococcus lactis subsp. lactis IO-1
1 reaction and 1 gene.
The model assigns no subsystems; reactions are grouped by the KEGG pathway of their KEGG reaction, so a group may be only a fragment of its pathway. Arrows are two-way because the pipeline did not curate directions.

1. R07671, EC 2.7.1.69
   ascorbate + Protein N(pi)-phospho-L-histidine ⇌ Protein histidine + L-ascorbate-6-phosphate  (intracellular)
   Genes: lilo_1550